KBase model GCF_000265405.1: genome-scale metabolic model of Belliella baltica DSM 15883

The model has 1075 reactions, 995 metabolites and 663 genes. Metabolites by compartment: cytosol 928, extracellular space 67.
The model file names no subsystems; reactions are grouped by the subsystem or pathway that their identifiers have in BiGG, VMH, KEGG or MetaCyc, so a group may be only a fragment of its pathway.

Subsystems (reactions, genes):
- Reactions with no subsystem: 203, 188
- Glycerophospholipid metabolism: 83, 11
- Exchange and demand reactions: 68, 0
- Purine metabolism: 51, 33
- Transport: 51, 27
- Pyrimidine metabolism: 42, 39
- Fatty acid biosynthesis: 30, 21
- Arginine and proline metabolism: 23, 25
- Porphyrin and chlorophyll metabolism: 22, 12
- Valine, leucine and isoleucine degradation: 20, 15
- Glycine, serine and threonine metabolism: 20, 28
- Phenylalanine, tyrosine and tryptophan biosynthesis: 19, 21
- Fatty acid elongation: 18, 6
- Lipopolysaccharide biosynthesis: 18, 10
- Glycolysis / Gluconeogenesis: 17, 21
- Folate biosynthesis: 16, 13
- Ubiquinone and other terpenoid-quinone biosynthesis: 15, 10
- Histidine metabolism: 15, 16
- Cysteine and methionine metabolism: 14, 15
- Terpenoid backbone biosynthesis: 13, 8
- Amino sugar and nucleotide sugar metabolism: 13, 14
- Nicotinate and nicotinamide metabolism: 13, 15
- Pentose and glucuronate interconversions: 12, 10
- Alanine, aspartate and glutamate metabolism: 12, 18
- Pentose phosphate pathway: 12, 14
- Citrate cycle (TCA cycle): 11, 12
- Pantothenate and CoA biosynthesis: 11, 9
- Lipopolysaccharide Biosynthesis / Recycling: 10, 0
- Lysine biosynthesis: 9, 7
- Riboflavin metabolism: 9, 5
- Transport, Inner Membrane: 9, 7
- Valine, leucine and isoleucine biosynthesis: 9, 7
- Vitamin B6 metabolism: 8, 7
- Oxidative Phosphorylation: 8, 10
- One carbon pool by folate: 8, 5
- Nitrogen metabolism: 7, 10
- Fructose and mannose metabolism: 6, 7
- Streptomycin biosynthesis: 6, 10
- Thiamine metabolism: 6, 5
- Tryptophan metabolism: 6, 4
- Peptidoglycan biosynthesis: 5, 3
- Starch and sucrose metabolism: 5, 4
- Fatty Acid Degradation: 5, 9
- Glyoxylate and dicarboxylate metabolism: 5, 9
- Inorganic Ion Transport and Metabolism: 4, 8
- Lysine degradation: 4, 6
- Methane metabolism: 4, 7
- Cofactor and Prosthetic Group Biosynthesis: 4, 6
- Phenylalanine metabolism: 4, 6
- Galactose metabolism: 4, 8
- Pyruvate metabolism: 4, 4
- beta-Alanine metabolism: 4, 7
- Propanoate metabolism: 4, 2
- Carotenoid biosynthesis: 3, 1
- D-Glutamine and D-glutamate metabolism: 3, 2
- Glutathione metabolism: 3, 6
- Glycerolipid metabolism: 3, 6
- Cysteine Metabolism: 2, 3
- Transport, Vacuolar: 2, 1
- Inositol phosphate metabolism: 2, 1
- Transport, Outer Membrane Porin: 2, 4
- Carbon fixation in photosynthetic organisms: 2, 4
- Sulfur metabolism: 2, 1
- superpathway of chorismate metabolism: 2, 1
- Citric Acid Cycle: 2, 2
- adenosylcobalamin biosynthesis II (aerobic): 2, 1
- D-Alanine metabolism: 2, 1
- aerobic respiration I (cytochrome c): 2, 4
- Synthesis and degradation of ketone bodies: 2, 3
- Transport, extracellular: 2, 2
- long-chain fatty acid activation: 2, 2
- Valine, leucine, and isoleucine metabolism: 2, 2
- Lipid A-core biosynthesis (E. coli K-12): 2, 0
- Benzoate degradation: 1, 2
- Alternate Carbon Metabolism: 1, 1
- superpathway of (Kdo)2-lipid A biosynthesis: 1, 1
- (aminomethyl)phosphonate degradation: 1, 1
- Methionine Metabolism: 1, 1
- Purine and Pyrimidine Biosynthesis: 1, 1
- Cyanoamino acid metabolism: 1, 2
- glycerol degradation I: 1, 2
- superpathway of phospholipid biosynthesis I (bacteria): 1, 1
- Transport, periplasmatic: 1, 1
- superoxide radicals degradation: 1, 2
- rubber biosynthesis: 1, 1
- Alanine and Aspartate Metabolism: 1, 1
- Lipids: 1, 3
- ATP biosynthesis: 1, 5
- Butanoate metabolism: 1, 2
- enterobacterial common antigen biosynthesis: 1, 1
- pyruvate fermentation to hexanol (engineered): 1, 3
- Methionine and cysteine metabolism: 1, 1
- Carbon fixation pathways in prokaryotes: 1, 2
- superpathway of cytosolic glycolysis (plants), pyruvate dehydrogenase and TCA cycle: 1, 3
- Channel-type facilitator: 1, 3
- Nucleotide Metabolism: 1, 1
- Aminobenzoate degradation: 1, 1
- superpathway of histidine, purine, and pyrimidine biosynthesis: 1, 1
- sedoheptulose bisphosphate bypass: 1, 3
- Fatty acid activation: 1, 2
- Toluene degradation: 1, 0
- Teichoic acid biosynthesis: 1, 0
- Fatty acid synthesis: 1, 0
- Threonine and Lysine Metabolism: 1, 0
- L-lysine biosynthesis I: 1, 0

Biomass reaction GramNegativeBiomass auto biomass: 35.5403 H2O + 40.1102 ATP + 0.00309647 NAD + 0.00309647 NADP + 0.00309647 CoA + 0.00309647 FAD + 0.00309647 Pyridoxal phosphate + 0.00309647 S-Adenosyl-L-methionine + 0.219088 L-Glutamate + 0.00309647 Heme + 0.00309647 Mn2+ + 0.50987 Glycine + 0.00309647 Zn2+ + 0.427934 L-Alanine + 0.135407 GTP + 0.285438 L-Lysine + 0.200831 L-Aspartate + 0.00309647 GSH + 0.00309647 Sulfate + 0.246697 L-Arginine + 0.0841036 CTP + 0.219088 L-Glutamine + 0.179456 L-Serine + 0.00309647 TPP + 0.00309647 Cu2+ + 0.127801 L-Methionine + 0.0908319 UTP + 0.00309647 Ca2+ + 0.0472019 L-Tryptophan + 0.154519 L-Phenylalanine + 0.120677 L-Tyrosine + 0.0761465 L-Cysteine + 0.00309647 Tetrahydrofolate + 0.00309647 Cl- + 0.375389 L-Leucine + 0.0202529 dATP + 0.00309647 Putrescine + 0.0792636 L-Histidine + 0.184355 L-Proline + 0.200831 L-Asparagine + 0.00309647 Co2+ + 0.352233 L-Valine + 0.211073 L-Threonine + 0.00309647 Calomide + 0.00309647 10-Formyltetrahydrofolate + 0.00309647 K+ + 0.00309647 Riboflavin + 0.0117928 dGTP + 0.00309647 Mg + 0.00309647 Spermidine + 0.241799 L-Isoleucine + 0.00309647 5-Methyltetrahydrofolate + 0.0117928 dCTP + 0.0202529 TTP + 0.00309647 Siroheme + 0.0250106 Bactoprenyl diphosphate + 0.00309647 Fe2+ + 0.00309647 fe3 + 0.00309647 ACP + 0.00309647 2-Demethylmenaquinone 8 + 0.0250106 core oligosaccharide lipid A + 0.00309647 Menaquinone 8 + 0.010648 phosphatidylethanolamine dioctadecanoyl + 0.010648 Phosphatidylglycerol dioctadecanoyl + 0.00309647 Ubiquinone-8 + 0.0250106 Peptidoglycan polymer (n subunits) + 0.010648 Diisoheptadecanoylphosphatidylethanolamine + 0.010648 Dianteisoheptadecanoylphosphatidylethanolamine + 0.010648 Diisoheptadecanoylphosphatidylglycerol + 0.010648 Dianteisoheptadecanoylphosphatidylglycerol + 0.010648 Stearoylcardiolipin (B. subtilis) + 0.010648 Isoheptadecanoylcardiolipin (B. subtilis) + 0.010648 Anteisoheptadecanoylcardiolipin (B. subtilis) + Protein biosynthesis + DNA replication + RNA transcription => 40 ADP + 39.9969 Phosphate + 0.48461 PPi + 40 H+ + 0.00309647 Dimethylbenzimidazole + 0.00309647 Cobinamide + Biomass + 0.00309647 apo-ACP + 0.0250106 Peptidoglycan polymer (n-1 subunits)